Cardiolipin Biosynthesis CL(i-12:0/i-17:0/i-16:0/i-16:0) (SMP0052868, PW053776)

Organism: Homo sapiens
Category: Disease

Summary:
Cardiolipin (CL) is an important component of the inner mitochondrial membrane where it constitutes about 20% of the total lipid composition. It is essential for the optimal function of numerous enzymes that are involved in mitochondrial energy metabolism. (Wikipedia) Cardiolipin biosynthesis occurs mainly in the mitochondria, but there also exists an alternative synthesis route for CDP-diacylglycerol that takes place in the endoplasmic reticulum. This second route may supplement this pathway. All membrane-localized enzymes are coloured dark green in the image. First, dihydroxyacetone phosphate (or glycerone phosphate) from glycolysis is used by the cytosolic enzyme glycerol-3-phosphate dehydrogenase [NAD(+)] to synthesize sn-glycerol 3-phosphate. Second, the mitochondrial outer membrane enzyme glycerol-3-phosphate acyltransferase esterifies an acyl-group to the sn-1 position of sn-glycerol 3-phosphate to form 1-acyl-sn-glycerol 3-phosphate (lysophosphatidic acid or LPA). Third, the enzyme 1-acyl-sn-glycerol-3-phosphate acyltransferase converts LPA into phosphatidic acid (PA or 1,2-diacyl-sn-glycerol 3-phosphate) by esterifying an acyl-group to the sn-2 position of the glycerol backbone. PA is then transferred to the inner mitochondrial membrane to continue cardiolipin synthesis. Fourth, magnesium-dependent phosphatidate cytidylyltransferase catalyzes the conversion of PA into CDP-diacylglycerol. Fifth, CDP-diacylglycerol--glycerol-3-phosphate 3-phosphatidyltransferase synthesizes phosphatidylglycerophosphate (PGP). Sixth, phosphatidylglycerophosphatase and protein-tyrosine phosphatase dephosphorylates PGP to form phosphatidylglycerol (PG). Last, cardiolipin synthase catalyzes the synthesis of cardiolipin by transferring a phosphatidyl group from a second CDP-diacylglycerol to PG. It requires a divalent metal cation cofactor. Newly synthesized cardiolipins undergo remodeling, a process carried out by the enzyme tafazzin. A mutated tafazzin gene disrupts this post-synthetic remodeling and causes Barth syndrome (BTHS), an X-linked human disease (PMID: 16973164). BTHS patients seem to lack acyl specificity and consequently, many potential cardiolipin species can exist (PMID: 16226238).

Reactions:
1. NADH + Dihydroxyacetone phosphate + Hydrogen Ion => NAD + Glycerol 3-phosphate; catalysed by Glycerol-3-phosphate dehydrogenase [NAD(+)], cytoplasmic (GPD1)
2. Isododecanoyl-CoA + Glycerol 3-phosphate => Coenzyme A + LPA(i-12:0/0:0); catalysed by Glycerol-3-phosphate acyltransferase 1, mitochondrial (GPAM)
3. LPA(i-12:0/0:0) + Isoheptadecanoyl-CoA => Coenzyme A + PA(i-12:0/i-17:0); catalysed by 1-acyl-sn-glycerol-3-phosphate acyltransferase epsilon (AGPAT5)
4. Cytidine triphosphate + PA(i-12:0/i-17:0) => CDP-DG(i-12:0/i-17:0) + Pyrophosphate; catalysed by Phosphatidate cytidylyltransferase 2 (CDS2); EC 2.7.7.41
5. CDP-DG(i-12:0/i-17:0) + Glycerol 3-phosphate => Cytidine monophosphate + PGP(i-12:0/i-17:0); catalysed by CDP-diacylglycerol--glycerol-3-phosphate 3-phosphatidyltransferase, mitochondrial (PGS1); EC 2.7.8.5
6. PGP(i-12:0/i-17:0) + Water => PG(i-12:0/i-17:0) + Phosphate; catalysed by Phosphatidylglycerophosphatase and protein-tyrosine phosphatase 1 (PTPMT1)
7. CDP-DG(i-16:0/i-16:0) + PG(i-12:0/i-17:0) => Cytidine monophosphate + CL(i-12:0/i-17:0/i-16:0/i-16:0); catalysed by Cardiolipin synthase (CRLS1)

Linked pathways:
Glycolysis via Dihydroxyacetone phosphate

Proteins:
Phosphatidate cytidylyltransferase 2 (CDS2, O95674); Cardiolipin synthase (CRLS1, Q9UJA2); CDP-diacylglycerol--glycerol-3-phosphate 3-phosphatidyltransferase, mitochondrial (PGS1, Q32NB8); Glycerol-3-phosphate acyltransferase 1, mitochondrial (GPAM, Q9HCL2); Glycerol-3-phosphate dehydrogenase [NAD(+)], cytoplasmic (GPD1, P21695); Phosphatidylglycerophosphatase and protein-tyrosine phosphatase 1 (PTPMT1, Q8WUK0); 1-acyl-sn-glycerol-3-phosphate acyltransferase epsilon (AGPAT5, Q9NUQ2)

Metabolites:
CDP-DG(i-12:0/i-17:0); CDP-DG(i-16:0/i-16:0); CL(i-12:0/i-17:0/i-16:0/i-16:0); Coenzyme A; Cytidine monophosphate; Cytidine triphosphate; Dihydroxyacetone phosphate; Glycerol 3-phosphate; Hydrogen Ion; Isododecanoyl-CoA; Isoheptadecanoyl-CoA; LPA(i-12:0/0:0); NAD; NADH; PA(i-12:0/i-17:0); PG(i-12:0/i-17:0); PGP(i-12:0/i-17:0); Phosphate; Pyrophosphate; Water

References:
PMID 16678169, PMID 21173190, PMID 22409430, PMID 18238778, PMID 16460752, PMID 24549054, PMID 7772607, PMID 14702039, PMID 17974005